MAG9 (Sahak212/metabolic_models): drosopterin and aurodrosopterin biosynthesis
Organism: an organism or community that the file does not name
5 reactions and 2 genes.

reaction | equation | compartment | EC | gene rule | PMID
GTP 7,8-8,9-dihydrolase | H2O + GTP -> 2 H+ + Formate + 7,8-Dihydroneopterin 3'-triphosphate | cytosol | 3.5.4.16 | contig_201_pilon_pilon_831667_831110 or contig_64_pilon_pilon_252373_251822 | -
formamidopyrimidine nucleoside triphosphate amidohydrolase | H2O + Formamidopyrimidine nucleoside triphosphate <-> H+ + Formate + 2,5-Diaminopyrimidine nucleoside triphosphate | cytosol | 3.5.4.16 | contig_201_pilon_pilon_831667_831110 or contig_64_pilon_pilon_252373_251822 | -
2,5-Diaminopyrimidine nucleoside triphosphate mutase | 2,5-Diaminopyrimidine nucleoside triphosphate <-> 2,5-Diamino-6-(5'-triphosphoryl-3',4'-trihydroxy-2'-oxopentyl)- amino-4-oxopyrimidine | cytosol | 3.5.4.16 | contig_201_pilon_pilon_831667_831110 or contig_64_pilon_pilon_252373_251822 | -
2-Amino-4-hydroxy-6-(erythro-1,2,3-trihydroxypropyl) dihydropteridine triphosphate hydrolase | 2,5-Diamino-6-(5'-triphosphoryl-3',4'-trihydroxy-2'-oxopentyl)- amino-4-oxopyrimidine -> H2O + 7,8-Dihydroneopterin 3'-triphosphate | cytosol | 3.5.4.16 | contig_201_pilon_pilon_831667_831110 or contig_64_pilon_pilon_252373_251822 | -
GTP 8,9-hydrolase | H2O + GTP -> H+ + Formamidopyrimidine nucleoside triphosphate | cytosol | 3.5.4.16 | contig_201_pilon_pilon_831667_831110 or contig_64_pilon_pilon_252373_251822 | -